Model Exported from COBRA Toolbox (emilpaulitz/PCM): starch degradation
Organism: an organism or community that the file does not name
6 reactions and 9 genes.

- H2O, water + Starch, X+5 glucose units → Maltose + Starch, X+3 glucose units in the chloroplast. amylase (EC 3.2.1.1, 3.2.1.2), encoded by (At1g69830 and At2g32290) or (At1g69830 and At3g23920) or (At1g69830 and At4g00490) or (At1g69830 and At4g15210) or (At1g69830 and At4g17090) or (At1g69830 and At5g18670). KEGG R06159.
- Maltose + Starch, X+1 glucose units → Glucose + Starch, X+2 glucose units in the chloroplast. disproportionating enzyme (EC 2.4.1.25), encoded by LOC107803132. KEGG R06069.
- Maltose + Starch, X+2 glucose units → Glucose + Starch, X+3 glucose units in the chloroplast. disproportionating enzyme (EC 2.4.1.25), encoded by LOC107803132. KEGG R06069.
- H2O, water + Starch, X+3 glucose units → Maltose + Starch, X+1 glucose units in the chloroplast. amylase (EC 3.2.1.1, 3.2.1.2), encoded by (At1g69830 and At2g32290) or (At1g69830 and At3g23920) or (At1g69830 and At4g00490) or (At1g69830 and At4g15210) or (At1g69830 and At4g17090) or (At1g69830 and At5g18670). KEGG R06159.
- 2 Starch, X+3 glucose units → Glucose + Starch, X+5 glucose units in the chloroplast. disproportionating enzyme (EC 2.4.1.25), encoded by LOC107803132. KEGG R06069.
- Orthophosphate + Starch, X+2 glucose units → Glucose 1-phosphate + Starch, X+1 glucose units in the chloroplast. (starch) phosphorylase (EC 3.2.1.1, 2.4.1.1), encoded by At1g69830 and lcl_NW_015823877.1_prot_XP_016501666.1_15375.